One subsystem of AGORA2 Lactobacillus salivarius NIAS840, a genome-scale metabolic model of Lactobacillus salivarius NIAS840, version 2.01: 6 reactions and 6 genes.
Reactions are grouped by the subsystem they have in other AGORA2 strains.

1. D-alanine transaminase, EC 2.6.1.21
   2-Oxoglutarate + D-alanine ⇌ D-Glutamate + Pyruvate  (cytoplasm)
   Genes: NIAS840_RS03245

2. glutamate racemase, EC 5.1.1.3
   D-Glutamate ⇌ L-glutamate  (cytoplasm)
   Genes: 1029822.3.1209.peg

3. ATP:L-glutamate 1-phosphotransferase
   ATP + L-glutamate + H+ ⇌ ADP + L-Glutamyl 1-phosphate  (cytoplasm)
   Genes: PTA89_RS05975 [WP_003700618.1] or NIAS840_RS07960

4. Glutamine Synthetase, EC 6.3.1.2
   ATP + L-glutamate + Ammonium → ADP + L-glutamine + H+ + phosphate  (cytoplasm)
   Genes: 1029822.3.958_18.peg

5. Glutamate Decarboxylase, EC 4.1.1.15
   L-glutamate + H+ → 4-Aminobutanoate + CO2  (cytoplasm)

6. glutamate dehydrogenase (NADP), EC 1.4.1.4
   L-glutamate + H2O + NADP+ ⇌ 2-Oxoglutarate + H+ + NADPH + Ammonium  (cytoplasm)
   Genes: 1029822.3.280_8.peg

Genes: NIAS840_RS03245, PTA89_RS05975, NIAS840_RS07960, 1029822.3.958_18.peg, 1029822.3.280_8.peg, 1029822.3.1209.peg

Subsystem: Glutamate metabolism